Pathway: Biosynthesis of cofactors - Sphingosinicella sp. BN140058 (part 2 of 2)
KEGG pathway sphs01240
Organism: Sphingosinicella sp. BN140058 (Prokaryotes > Bacteria > Alphaproteobacteria > Sphingosinicella)
The steps and any description are KEGG's general ones. This genome's genes are matched to them by orthology.
Only part of this genome's gene assignments is listed here.

## Pimeloyl-ACP biosynthesis, BioC-BioH pathway, malonyl-ACP => pimeloyl-ACP (module M00572, partly present)
9) Enoylpimeloyl-[acp] methyl ester => Pimeloyl-[acyl-carrier protein] methyl ester. Enoylpimeloyl-[acp] methyl ester + NADPH + H+ <=> Pimeloyl-[acyl-carrier protein] methyl ester + NADP+ (R10122, EC 1.3.1.10). Catalysed by enoyl-[acyl-carrier protein] reductase I: fabI.
10) Pimeloyl-[acyl-carrier protein] methyl ester => Pimeloyl-[acyl-carrier protein]. Reaction R09725.

## De novo pyrimidine biosynthesis, glutamine (+ PRPP) => UMP (module M00051, partly present)
1) L-Glutamine => Carbamoyl phosphate. 2 ATP + L-Glutamine + HCO3- + H2O <=> 2 ADP + Orthophosphate + L-Glutamate + Carbamoyl phosphate (R00575, EC 6.3.5.5). Catalysed by carbamoyl-phosphate synthase large subunit: ETR14_17120, carB (ETR14_24655); carbamoyl-phosphate synthase small subunit: carA (ETR14_24660).
2) Carbamoyl phosphate => N-Carbamoyl-L-aspartate. Carbamoyl phosphate + L-Aspartate <=> Orthophosphate + N-Carbamoyl-L-aspartate (R01397, EC 2.1.3.2). Catalysed by aspartate carbamoyltransferase catalytic subunit: ETR14_23925.
3) N-Carbamoyl-L-aspartate => (S)-Dihydroorotate. (S)-Dihydroorotate + H2O <=> N-Carbamoyl-L-aspartate (R01993, EC 3.5.2.3). Catalysed by dihydroorotase: ETR14_09205.
4) (S)-Dihydroorotate => Orotate. (S)-Dihydroorotate + Quinone <=> Orotate + Hydroquinone (R01868, EC 1.3.5.2). Catalysed by dihydroorotate dehydrogenase: ETR14_11025.
5) Orotate + 5-Phospho-alpha-D-ribose 1-diphosphate => Orotidine 5'-phosphate. Orotidine 5'-phosphate + Diphosphate <=> Orotate + 5-Phospho-alpha-D-ribose 1-diphosphate (R01870, EC 2.4.2.10). Catalysed by orotate phosphoribosyltransferase: ETR14_09330.
6) Orotidine 5'-phosphate => UMP. Orotidine 5'-phosphate <=> UMP + CO2 (R00965, EC 4.1.1.23). Catalysed by orotidine-5'-phosphate decarboxylase: ETR14_21565.

## Siroheme biosynthesis, glutamyl-tRNA => siroheme (module M00846, partly present)
1) L-Glutamyl-tRNA(Glu) => (S)-4-Amino-5-oxopentanoate. Reaction R04109.
2) (S)-4-Amino-5-oxopentanoate => 5-Aminolevulinate. Reaction R02272.
3) 5-Aminolevulinate => Porphobilinogen. Reaction R00036 (hemB), as in step 4 of module M00121.
4) Porphobilinogen => Hydroxymethylbilane. Reaction R00084 (ETR14_10720), as in step 5 of module M00121.
5) Hydroxymethylbilane => Uroporphyrinogen III. Reaction R03165 (ETR14_10715), as in step 6 of module M00121.
6) Uroporphyrinogen III => Precorrin 2. 2 S-Adenosyl-L-methionine + Uroporphyrinogen III <=> 2 S-Adenosyl-L-homocysteine + Precorrin 2 (R03194, EC 2.1.1.107). Catalysed by uroporphyrin-III C-methyltransferase / precorrin-2 dehydrogenase / sirohydrochlorin ferrochelatase: cobA (ETR14_12700); uroporphyrin-III C-methyltransferase: cobA (ETR14_07790).
7) Precorrin 2 => Sirohydrochlorin. Precorrin 2 + NAD+ <=> Sirohydrochlorin + NADH + H+ (R03947, EC 1.3.1.76). Catalysed by uroporphyrin-III C-methyltransferase / precorrin-2 dehydrogenase / sirohydrochlorin ferrochelatase: cobA.
8) Sirohydrochlorin => Siroheme. Siroheme + 2 H+ <=> Fe2+ + Sirohydrochlorin (R02864, EC 4.99.1.4). Catalysed by uroporphyrin-III C-methyltransferase / precorrin-2 dehydrogenase / sirohydrochlorin ferrochelatase: cobA.

## Thiamine biosynthesis, prokaryotes, AIR (+ DXP/tyrosine) => TMP/TPP (module M00127, partly present)
1) Sulfur-carrier protein => Adenylyl-[sulfur-carrier protein]. Reaction R07459.
2) Adenylyl-[sulfur-carrier protein] => Thiocarboxy-[sulfur-carrier protein]. Reaction R07461.
3) New starting compound: L-Tyrosine => Iminoglycine. Reaction R10246.
4) 1-Deoxy-D-xylulose 5-phosphate + Iminoglycine + Thiocarboxy-[sulfur-carrier protein] => 2-[(2R,5Z)-2-Carboxy-4-methylthiazol-5(2H)-ylidene]ethyl phosphate. 1-Deoxy-D-xylulose 5-phosphate + Iminoglycine + Thiocarboxy-[sulfur-carrier protein] <=> 2-[(2R,5Z)-2-Carboxy-4-methylthiazol-5(2H)-ylidene]ethyl phosphate + Sulfur-carrier protein + 2 H2O (R10247, EC 2.8.1.10). Catalysed by thiazole synthase: ETR14_19980.
5) 2-[(2R,5Z)-2-Carboxy-4-methylthiazol-5(2H)-ylidene]ethyl phosphate => 2-(2-Carboxy-4-methylthiazol-5-yl)ethyl phosphate. Reaction R09977.
6) New starting compound: Aminoimidazole ribotide => 4-Amino-2-methyl-5-(phosphooxymethyl)pyrimidine. Aminoimidazole ribotide + S-Adenosyl-L-methionine <=> 4-Amino-2-methyl-5-(phosphooxymethyl)pyrimidine + 5'-Deoxyadenosine + L-Methionine + Formate + CO (R03472, EC 4.1.99.17). Catalysed by phosphomethylpyrimidine synthase: thiC (ETR14_10840).
7) 4-Amino-2-methyl-5-(phosphooxymethyl)pyrimidine => 4-Amino-5-hydroxymethyl-2-methylpyrimidine diphosphate. ATP + 4-Amino-2-methyl-5-(phosphooxymethyl)pyrimidine <=> ADP + 4-Amino-5-hydroxymethyl-2-methylpyrimidine diphosphate (R04509, EC 2.7.4.7). Catalysed by hydroxymethylpyrimidine/phosphomethylpyrimidine kinase: thiD (ETR14_05665).
8) 4-Amino-5-hydroxymethyl-2-methylpyrimidine diphosphate + 2-(2-Carboxy-4-methylthiazol-5-yl)ethyl phosphate => Thiamin monophosphate. 4-Amino-5-hydroxymethyl-2-methylpyrimidine diphosphate + 2-(2-Carboxy-4-methylthiazol-5-yl)ethyl phosphate <=> Thiamin monophosphate + Diphosphate + CO2 (R10712, EC 2.5.1.3). Catalysed by thiamine-phosphate pyrophosphorylase: ETR14_10490, thiE (ETR14_22500).
9) Thiamin monophosphate => Thiamin diphosphate. ATP + Thiamin monophosphate <=> ADP + Thiamin diphosphate (R00617, EC 2.7.4.16). Catalysed by thiamine-monophosphate kinase: thiL (ETR14_11625).

## Ubiquinone biosynthesis, prokaryotes, chorismate (+ polyprenyl-PP) => ubiquinol (module M00117, partly present)
1) Chorismate <=> 4-Hydroxybenzoate. Reaction R01302.
2) 4-Hydroxybenzoate + all-trans-Polyprenyl diphosphate => 4-Hydroxy-3-polyprenylbenzoate. all-trans-Polyprenyl diphosphate + 4-Hydroxybenzoate <=> 4-Hydroxy-3-polyprenylbenzoate + Diphosphate (R05000, EC 2.5.1.39). Catalysed by 4-hydroxybenzoate polyprenyltransferase: ETR14_04140.
3) 4-Hydroxy-3-polyprenylbenzoate => 2-Polyprenylphenol. Reaction R04985.
4) 2-Polyprenylphenol => 2-Polyprenyl-6-hydroxyphenol. Reaction R08768.
5) 2-Polyprenyl-6-hydroxyphenol => 2-Polyprenyl-6-methoxyphenol. 2-Polyprenyl-6-hydroxyphenol + S-Adenosyl-L-methionine <=> 2-Polyprenyl-6-methoxyphenol + S-Adenosyl-L-homocysteine (R08769, EC 2.1.1.222). Catalysed by 2-polyprenyl-6-hydroxyphenyl methylase / 3-demethylubiquinone-9 3-methyltransferase: ubiG (ETR14_03380).
6) 2-Polyprenyl-6-methoxyphenol => 2-Methoxy-6-all-trans-polyprenyl-1,4-benzoquinol. Reaction R12658.
7) 2-Methoxy-6-all-trans-polyprenyl-1,4-benzoquinol => 5-Methoxy-2-methyl-3-(all-trans-polyprenyl)benzene-1,4-diol. S-Adenosyl-L-methionine + 2-Methoxy-6-all-trans-polyprenyl-1,4-benzoquinol <=> S-Adenosyl-L-homocysteine + 5-Methoxy-2-methyl-3-(all-trans-polyprenyl)benzene-1,4-diol (R09737, EC 2.1.1.201). Catalysed by demethylmenaquinone methyltransferase / 2-methoxy-6-polyprenyl-1,4-benzoquinol methylase: ETR14_25470.
8) 5-Methoxy-2-methyl-3-(all-trans-polyprenyl)benzene-1,4-diol => 3-Demethylubiquinol. 5-Methoxy-2-methyl-3-(all-trans-polyprenyl)benzene-1,4-diol + Reduced acceptor + Oxygen <=> 3-Demethylubiquinol + Acceptor + H2O (R12067, EC 1.14.99.60). Catalysed by 3-demethoxyubiquinol 3-hydroxylase: ETR14_03270.
9) 3-Demethylubiquinol => Ubiquinol. S-Adenosyl-L-methionine + 3-Demethylubiquinol <=> S-Adenosyl-L-homocysteine + Ubiquinol (R12657, EC 2.1.1.64). Catalysed by 2-polyprenyl-6-hydroxyphenyl methylase / 3-demethylubiquinone-9 3-methyltransferase: ubiG.

## Pyridoxal phosphate biosynthesis, erythrose-4P => pyridoxal-P (module M00124, partly present)
1) D-Erythrose 4-phosphate <=> 4-Phospho-D-erythronate. Reaction R01825.
2) 4-Phospho-D-erythronate <=> 2-Oxo-3-hydroxy-4-phosphobutanoate. Reaction R04210.
3) 2-Oxo-3-hydroxy-4-phosphobutanoate <=> O-Phospho-4-hydroxy-L-threonine. O-Phospho-4-hydroxy-L-threonine + 2-Oxoglutarate <=> 2-Oxo-3-hydroxy-4-phosphobutanoate + L-Glutamate (R05085, EC 2.6.1.52). Catalysed by phosphoserine aminotransferase: ETR14_06660.
4) O-Phospho-4-hydroxy-L-threonine => 2-Amino-3-oxo-4-phosphonooxybutyrate. O-Phospho-4-hydroxy-L-threonine + NAD+ <=> 2-Amino-3-oxo-4-phosphonooxybutyrate + NADH + H+ (R05681, EC 1.1.1.262). Catalysed by 4-hydroxythreonine-4-phosphate dehydrogenase: pdxA (ETR14_23615).
5) 2-Amino-3-oxo-4-phosphonooxybutyrate => 3-Amino-2-oxopropyl phosphate. 2-Amino-3-oxo-4-phosphonooxybutyrate <=> 3-Amino-2-oxopropyl phosphate + CO2 (R07406, EC 1.1.1.262). Catalysed by 4-hydroxythreonine-4-phosphate dehydrogenase: pdxA.
6) 3-Amino-2-oxopropyl phosphate => Pyridoxine phosphate. 3-Amino-2-oxopropyl phosphate + 1-Deoxy-D-xylulose 5-phosphate <=> Pyridoxine phosphate + Orthophosphate + 2 H2O (R05838, EC 2.6.99.2). Catalysed by pyridoxine 5-phosphate synthase: ETR14_09335.
7) Pyridoxine phosphate => Pyridoxal phosphate. Pyridoxine phosphate + Oxygen <=> Hydrogen peroxide + Pyridoxal phosphate (R00278, EC 1.4.3.5). Catalysed by pyridoxamine 5'-phosphate oxidase: pdxH (ETR14_06715).

## NAD biosynthesis, tryptophan => quinolinate => NAD (module M00912, partly present)
1) L-Tryptophan => L-Formylkynurenine. L-Tryptophan + Oxygen <=> L-Formylkynurenine (R00678, EC 1.13.11.11). Catalysed by tryptophan 2,3-dioxygenase: ETR14_11350.
2) L-Formylkynurenine => L-Kynurenine. Reaction R01959.
3) L-Kynurenine => 3-Hydroxy-L-kynurenine. Reaction R01960.
4) 3-Hydroxy-L-kynurenine => 3-Hydroxyanthranilate. 3-Hydroxy-L-kynurenine + H2O <=> 3-Hydroxyanthranilate + L-Alanine (R02668, EC 3.7.1.3). Catalysed by kynureninase: kynU (ETR14_08795).
5) 3-Hydroxyanthranilate => 2-Amino-3-carboxymuconate semialdehyde. Reaction R02665.
6) 2-Amino-3-carboxymuconate semialdehyde => Quinolinate. Quinolinate + H2O <=> 2-Amino-3-carboxymuconate semialdehyde (R04293). Non-enzymatic.
7) Quinolinate => Nicotinate D-ribonucleotide. Reaction R03348 (nadC), as in step 3 of module M00115.
8) Nicotinate D-ribonucleotide => Deamino-NAD+. Reaction R03005 (ETR14_03240), as in step 4 of module M00115.
9) Deamino-NAD+ => NAD+. Reaction R00257 (ETR14_09265), as in step 5 of module M00115.

## Ascorbate biosynthesis, animals, glucose-1P => ascorbate (module M00129, partly present)
1) D-Glucose 1-phosphate => UDP-glucose. UTP + D-Glucose 1-phosphate <=> Diphosphate + UDP-glucose (R00289, EC 2.7.7.9). Catalysed by UTP--glucose-1-phosphate uridylyltransferase: galU (ETR14_10945), galU (ETR14_14010).
2) UDP-glucose => UDP-glucuronate. UDP-glucose + H2O + 2 NAD+ <=> UDP-glucuronate + 2 NADH + 2 H+ (R00286, EC 1.1.1.22). Catalysed by UDPglucose 6-dehydrogenase: ETR14_05000, ETR14_14015, ETR14_17015.
3) UDP-glucuronate => beta-D-Glucuronoside. Reaction R01383.
4) beta-D-Glucuronoside => D-Glucuronate. H2O + beta-D-Glucuronoside <=> D-Glucuronate + Alcohol (R01478, EC 3.2.1.31). Catalysed by beta-glucuronidase: ETR14_13060.
5) D-Glucuronate => L-Gulonate. Reaction R01481.
6) L-Gulonate => L-Gulono-1,4-lactone. L-Gulono-1,4-lactone + H2O <=> L-Gulonate (R02933, EC 3.1.1.17). Catalysed by gluconolactonase: ETR14_03445.
7) L-Gulono-1,4-lactone => Ascorbate. Reaction R03184 then R00647 or R10053.

## Pantothenate biosynthesis, valine/L-aspartate => pantothenate (module M00119, partly present)
1) L-Valine <=> 3-Methyl-2-oxobutanoic acid. L-Valine + 2-Oxoglutarate <=> 3-Methyl-2-oxobutanoic acid + L-Glutamate (R01214, EC 2.6.1.42). Catalysed by branched-chain amino acid aminotransferase: ETR14_07530.
2) 3-Methyl-2-oxobutanoic acid => 2-Dehydropantoate. 5,10-Methylenetetrahydrofolate + 3-Methyl-2-oxobutanoic acid + H2O <=> Tetrahydrofolate + 2-Dehydropantoate (R01226, EC 2.1.2.11). Catalysed by 3-methyl-2-oxobutanoate hydroxymethyltransferase: panB (ETR14_15395).
3) 2-Dehydropantoate => (R)-Pantoate. (R)-Pantoate + NADP+ <=> 2-Dehydropantoate + NADPH + H+ (R02472, EC 1.1.1.169). Catalysed by 2-dehydropantoate 2-reductase: ETR14_04080, ETR14_19595.
4) New starting compound: L-Aspartate => beta-Alanine. Reaction R00489.
5) (R)-Pantoate + beta-Alanine => Pantothenate. ATP + (R)-Pantoate + beta-Alanine <=> AMP + Diphosphate + Pantothenate (R02473, EC 6.3.2.1). Catalysed by pantoate--beta-alanine ligase: ETR14_12030.

## C1-unit interconversion, prokaryotes (module M00140, partly present)
1) Tetrahydrofolate => 5,10-Methylenetetrahydrofolate. 5,10-Methylenetetrahydrofolate + Glycine + H2O <=> Tetrahydrofolate + L-Serine (R00945, EC 2.1.2.1). Catalysed by glycine hydroxymethyltransferase: ETR14_25555.
2) 5,10-Methylenetetrahydrofolate <=> 5,10-Methenyltetrahydrofolate. 5,10-Methylenetetrahydrofolate + NADP+ <=> 5,10-Methenyltetrahydrofolate + NADPH (R01220, EC 1.5.1.5). Catalysed by methylenetetrahydrofolate dehydrogenase (NADP+) / methenyltetrahydrofolate cyclohydrolase: folD (ETR14_12390).
3) 5,10-Methenyltetrahydrofolate <=> 10-Formyltetrahydrofolate. 5,10-Methenyltetrahydrofolate + H2O <=> 10-Formyltetrahydrofolate + H+ (R01655, EC 3.5.4.9). Catalysed by methylenetetrahydrofolate dehydrogenase (NADP+) / methenyltetrahydrofolate cyclohydrolase: folD.
4) 10-Formyltetrahydrofolate => Tetrahydrofolate. Reaction R00943.

## Further reactions
  Hydrogenobyrinate a,c diamide => Cob(II)yrinate a,c diamide. Hydrogenobyrinate a,c diamide + Cobalt ion + ATP + H2O <=> Cob(II)yrinate a,c diamide + Orthophosphate + ADP + H+ (R05227, EC 6.6.1.2). Catalysed by cobaltochelatase CobS: cobS (ETR14_11655), ETR14_26345; cobaltochelatase CobT: cobT (ETR14_11660).
  Demethylmenaquinol => Menaquinol. Demethylmenaquinol + S-Adenosyl-L-methionine <=> Menaquinol + S-Adenosyl-L-homocysteine (R09736, EC 2.1.1.163). Catalysed by demethylmenaquinone methyltransferase / 2-methoxy-6-polyprenyl-1,4-benzoquinol methylase: ETR14_25470.
  Coproporphyrin III => Fe-coproporphyrin III. Fe-coproporphyrin III + 2 H+ <=> Coproporphyrin III + Fe2+ (R11329, EC 4.99.1.9). Catalysed by protoporphyrin/coproporphyrin ferrochelatase: ETR14_13535.
  D-Fructose 6-phosphate => D-Mannose 6-phosphate. D-Mannose 6-phosphate <=> D-Fructose 6-phosphate (R00772, EC 5.3.1.8). Catalysed by mannose-6-phosphate isomerase: ETR14_16175.
  Glycine => 5-Aminolevulinate. Succinyl-CoA + Glycine <=> 5-Aminolevulinate + CoA + CO2 (R00830, EC 2.3.1.37). Catalysed by 5-aminolevulinate synthase: hemA (ETR14_01255), hemA (ETR14_25545).
  Thiamin monophosphate => Thiamine. Thiamin monophosphate + H2O <=> Thiamine + Orthophosphate (R02135, EC 3.1.3.1). Catalysed by alkaline phosphatase: ETR14_09280.
  3-Aminopropanal => beta-Alanine. 3-Aminopropanal + NAD+ + H2O <=> beta-Alanine + NADH + H+ (R00904, EC 1.2.1.3). Catalysed by aldehyde dehydrogenase (NAD+): ETR14_02160.
  8-Amino-7-(carboxyamino)nonanoate => Dethiobiotin. 8-Amino-7-(carboxyamino)nonanoate + ATP <=> Dethiobiotin + ADP + Orthophosphate (R12934, EC 6.3.3.3). Catalysed by dethiobiotin synthetase: bioD.
  Chorismate => 4-Amino-4-deoxychorismate. Chorismate + L-Glutamine <=> 4-Amino-4-deoxychorismate + L-Glutamate (R01716, EC 2.6.1.85). Catalysed by para-aminobenzoate synthetase / 4-amino-4-deoxychorismate lyase: pabB (ETR14_09755).
  4-Amino-4-deoxychorismate => 4-Aminobenzoate. 4-Amino-4-deoxychorismate <=> 4-Aminobenzoate + Pyruvate (R05553, EC 4.1.3.38). Catalysed by para-aminobenzoate synthetase / 4-amino-4-deoxychorismate lyase: pabB.
  Phylloquinone => Phylloquinol. Phylloquinone + NADH + H+ <=> Phylloquinol + NAD+ (R03816, EC 1.6.5.2). Catalysed by NAD(P)H dehydrogenase (quinone): ETR14_07745.
  Heme => Heme O. Heme + H2O + trans,trans-Farnesyl diphosphate <=> Heme O + Diphosphate (R07411, EC 2.5.1.141). Catalysed by heme o synthase: ETR14_09315.
  Heme O => Heme A. Heme O + H2O + 2 Acceptor <=> Heme A + 2 Reduced acceptor (R07412, EC 1.17.99.9). Catalysed by heme a synthase: ETR14_07605.
  GTP => 7,8-Dihydroneopterin 3'-triphosphate. GTP + H2O <=> 7,8-Dihydroneopterin 3'-triphosphate + Formate (R00424, EC 3.5.4.16). Catalysed by GTP cyclohydrolase IA: folE.
  4-Methyl-5-(2-phosphooxyethyl)thiazole + 4-Amino-5-hydroxymethyl-2-methylpyrimidine diphosphate => Thiamin monophosphate. 4-Amino-5-hydroxymethyl-2-methylpyrimidine diphosphate + 4-Methyl-5-(2-phosphooxyethyl)thiazole <=> Diphosphate + Thiamin monophosphate (R03223, EC 2.5.1.3). Catalysed by thiamine-phosphate pyrophosphorylase: ETR14_10490, thiE.
  Menaquinone => Menaquinol. Menaquinone + H+ + NADH <=> Menaquinol + NAD+ (R02964, EC 1.6.5.2). Catalysed by NAD(P)H dehydrogenase (quinone): ETR14_07745.
  NAD+ => NADP+. ATP + NAD+ <=> ADP + NADP+ (R00104, EC 2.7.1.23). Catalysed by NAD+ kinase: ETR14_24565.
  Dihydrofolate <=> Folate. Dihydrofolate + NAD+ <=> Folate + NADH + H+ (R02235, EC 1.5.1.3). Catalysed by dihydrofolate reductase: ETR14_03985.
  Folate => Tetrahydrofolate. Tetrahydrofolate + 2 NAD+ <=> Folate + 2 NADH + 2 H+ (R00937, EC 1.5.1.3). Catalysed by dihydrofolate reductase: ETR14_03985.
  Tetrahydrofolate <=> THF-L-glutamate. ATP + Tetrahydrofolate + L-Glutamate <=> ADP + Orthophosphate + THF-L-glutamate (R00942, EC 6.3.2.17). Catalysed by dihydrofolate synthase / folylpolyglutamate synthase: ETR14_21555.
  Folate => Tetrahydrofolate. Tetrahydrofolate + 2 NADP+ <=> Folate + 2 NADPH + 2 H+ (R00940, EC 1.5.1.3). Catalysed by dihydrofolate reductase: ETR14_03985.
  Dihydrofolate <=> Folate. Dihydrofolate + NADP+ <=> Folate + NADPH + H+ (R02236, EC 1.5.1.3). Catalysed by dihydrofolate reductase: ETR14_03985.
  UDP-glucuronate <=> UDP-D-galacturonate (R01385, EC 5.1.3.6). Catalysed by UDP-glucuronate 4-epimerase: ETR14_11375, ETR14_17135.
  4-Amino-5-hydroxymethyl-2-methylpyrimidine => 4-Amino-2-methyl-5-(phosphooxymethyl)pyrimidine. ATP + 4-Amino-5-hydroxymethyl-2-methylpyrimidine <=> ADP + 4-Amino-2-methyl-5-(phosphooxymethyl)pyrimidine (R03471, EC 2.7.1.49). Catalysed by hydroxymethylpyrimidine/phosphomethylpyrimidine kinase: thiD.
  Enzyme N6-(dihydrolipoyl)lysine <=> Enzyme N6-(lipoyl)lysine. Enzyme N6-(dihydrolipoyl)lysine + NAD+ <=> Enzyme N6-(lipoyl)lysine + NADH + H+ (R07618, EC 1.8.1.4). Catalysed by dihydrolipoyl dehydrogenase: lpdA (ETR14_14955), lpdA (ETR14_15090).
  L-Methionine => S-Adenosyl-L-methionine. Orthophosphate + Diphosphate + S-Adenosyl-L-methionine <=> ATP + L-Methionine + H2O (R00177, EC 2.5.1.6). Catalysed by S-adenosylmethionine synthetase: ETR14_09905.
  Nicotinamide => Nicotinate. Nicotinamide + H2O <=> Nicotinate + Ammonia (R01268, EC 3.5.1.19). Catalysed by nicotinamidase/pyrazinamidase: ETR14_08890.
  Nicotinate => Nicotinate D-ribonucleotide. Nicotinate D-ribonucleotide + Diphosphate + ADP + Orthophosphate <=> Nicotinate + 5-Phospho-alpha-D-ribose 1-diphosphate + ATP + H2O + H+ (R01724, EC 6.3.4.21). Catalysed by nicotinate phosphoribosyltransferase: ETR14_23970.
  Cob(I)alamin => Cobamide coenzyme. ATP + Cob(I)alamin <=> Triphosphate + Cobamide coenzyme (R01492, EC 2.5.1.17). Catalysed by cob(I)alamin adenosyltransferase: ETR14_12410; cob(I)alamin adenosyltransferase: cobO.
  3-(4-Hydroxyphenyl)pyruvate => Homogentisate. 3-(4-Hydroxyphenyl)pyruvate + Oxygen <=> Homogentisate + CO2 (R02521, EC 1.13.11.27). Catalysed by 4-hydroxyphenylpyruvate dioxygenase: hppD (ETR14_23395).
  L-Cysteine => [Enzyme]-S-sulfanylcysteine. [Enzyme]-cysteine + L-Cysteine <=> [Enzyme]-S-sulfanylcysteine + L-Alanine (R07460, EC 2.8.1.7). Catalysed by cysteine desulfurase: ETR14_20290, ETR14_20295.
  7,8-Dihydrobiopterin => Tetrahydrobiopterin. Tetrahydrobiopterin + NADP+ <=> 7,8-Dihydrobiopterin + NADPH + H+ (R11765, EC 1.5.1.3). Catalysed by dihydrofolate reductase: ETR14_03985.
  THF-polyglutamate <=> THF-polyglutamate. ATP + THF-polyglutamate(n) + L-Glutamate <=> ADP + Orthophosphate + THF-polyglutamate(n+1) (R04241, EC 6.3.2.17). Catalysed by dihydrofolate synthase / folylpolyglutamate synthase: ETR14_21555.

## Modules complete in this genome
  Tetrahydrofolate biosynthesis, GTP => THF (M00126)
  Adenine ribonucleotide biosynthesis, IMP => ADP,ATP (M00049)
  Pyrimidine ribonucleotide biosynthesis, UMP => UDP/UTP,CDP/CTP (M00052)
  NAD biosynthesis, aspartate => quinolinate => NAD (M00115)
  Glutathione biosynthesis, glutamate => glutathione (M00118)
  Coenzyme A biosynthesis, pantothenate => CoA (M00120)
  Cobalamin biosynthesis, cobyrinate a,c-diamide => cobalamin (M00122)
  Biotin biosynthesis, pimeloyl-ACP/CoA => biotin (M00123)
  Lipoic acid biosynthesis, plants and bacteria, octanoyl-ACP => dihydrolipoyl-E2/H (M00881)
  Molybdenum cofactor biosynthesis, GTP => molybdenum cofactor (M00880)
